Beta-alanine metabolism in Escherichia coli 97 0264
Subsystem of AGORA2 Escherichia coli 97 0264, a genome-scale metabolic model of Escherichia coli 97 0264, version 2.01. It holds 8 reactions and 18 genes.

1. Aminobutyraldehyde Dehydrogenase, EC 1.2.1.-, 1.2.1.19, 1.2.1.3
   4-Aminobutanal + H2O + NAD+ → 4-Aminobutanoate + 2 H+ + NADH  (cytosol)
   Genes: (WP_001075665.1 or WP_000115957.1 or WP_000153502.1 or WP_000183978.1) or EC970264_RS06375 or (WP_000799956.1 or EC970264_RS17050) or EC970264_RS06520
   Rhea 19108; KEGG R02549; MetaNetX MNXR95191

2. 4-Aminobutyraldehyde:nad[c]+ oxidoreductase, EC 1.2.1.3
   4-Aminobutanal + H2O + NADP+ ⇌ 4-Aminobutanoate + 2 H+ + NADPH  (cytosol)
   Genes: WP_000153502.1 or WP_000115957.1 or WP_000183978.1 or WP_001075665.1
   MetaNetX MNXR14923

3. Aspartate 1-Decarboxylase, EC 4.1.1.11, 4.1.1.15
   L-aspartate + H+ → beta-alanine + CO2  (cytosol)
   Genes: 869676.4.4220.peg
   Rhea 19500; KEGG R00489; MetaNetX MNXR96077

4. beta-Alanyl-N(pai)-methyl-L-histidine hydrolase
   Anserine + H2O ⇌ 3-Methylhistidine + beta-alanine  (cytosol)
   Genes: WP_000444561.1

5. N-(D-1-carboxyethyl)-beta-alanine:NAD+ oxidoreductase(beta-alanine-forming)
   beta-Alanopine + H2O + NAD+ ⇌ beta-alanine + H+ + NADH + Pyruvate  (cytosol)
   Genes: EC970264_RS24000 or EC970264_RS15395 or WP_000624375.1

6. N-Acetyl-beta-alanine amidohydrolase
   H2O + N-Acetyl-beta-alanine ⇌ Acetate + beta-alanine  (cytosol)
   Genes: WP_001326138.1 or EC970264_RS10650 or WP_000271153.1

7. beta-Alanyl-CoA cmmonia-lyase
   beta-Alanyl-CoA ⇌ H+ + Ammonium + acryloyl-CoA(4-)  (cytosol)
   Genes: WP_001230068.1 or EC970264_RS14080

8. Beta-Aminopropion Aldehyde:NAD+ Oxidoreductase
   beta-Aminopropion aldehyde + H2O + NAD+ → beta-alanine + 2 H+ + NADH  (cytosol)
   Genes: (WP_001075665.1 or WP_000153502.1 or WP_000115957.1 or WP_000183978.1) or EC970264_RS06520
   MetaNetX MNXR95891